One subsystem of Lactobacillus rhamnosus strain 4B15 (Tjmoutinho/Lactobacillus), a genome-scale metabolic model of Lacticaseibacillus rhamnosus: 4 reactions and 3 genes.
The model file names no subsystems; reactions are grouped by the subsystem or pathway that their identifiers have in BiGG, VMH, KEGG or MetaCyc, so a group may be only a fragment of its pathway.

1. Palmitoyl-CoA:retinol O-acyltransferase, EC 2.3.1.76
   Palmitoyl-CoA + Retinol ⇌ CoA + Retinol palmitate  (cytosol)
   Genes: 47715_._288_._peg_._458

2. Acyl-CoA:retinol O-acyltransferase, EC 2.3.1.76
   Retinol + Acyl-CoA ⇌ CoA + H+ + Retinyl ester  (cytosol)
   Genes: 47715_._288_._peg_._458

3. Retinol:NAD+ oxidoreductase, EC 1.1.1.1, 1.1.1.105
   NAD + Retinol ⇌ NADH + H+ + Retinal  (cytosol)
   Genes: 47715_._288_._peg_._1740 or 47715_._288_._peg_._654

4. Palmitoyl-CoA:retinol O-acyltransferase, EC 2.3.1.76
   Palmitoyl-CoA + 11-cis-Retinol ⇌ CoA + 11-cis-Retinyl palmitate  (cytosol)
   Genes: 47715_._288_._peg_._458

Genes: 47715_._288_._peg_._458, 47715_._288_._peg_._1740, 47715_._288_._peg_._654

Subsystem: Retinol metabolism